One subsystem of AGORA2 Salmonella enterica subsp salamae str 3588 07, a genome-scale metabolic model of Salmonella enterica subsp salamae str 3588 07, version 2.01: 45 reactions and 69 genes.

- 1-Pyrroline-4-hydroxy-2-carboxylate + Water + proton <=> 2,5-Dioxopentanoate + Ammonium in the cytosol. 1-Pyrroline-4-hydroxy-2-carboxylate aminohydrolase (decyclizing) (EC 3.5.4.22), encoded by SASAL_RS05665. MetaNetX MNXR93752.
- trans-4-hydroxy-L-proline <=> cis-4-Hydroxy-D-proline in the cytosol. trans-4-Hydroxy-L-proline 2-epimerase (EC 5.1.1.8), encoded by WP_000704980.1. MetaNetX MNXR85052.
- 5-Deoxyadenosine + Water => 5-deoxyribose + Adenine in the cytosol. 5-deoxyadenosine nuclosidase, no gene assigned.
- N(2)-acetyl-L-ornithine + 2-Oxoglutarate <=> 2-acetamido-5-oxopentanoate + L-glutamate in the cytosol. acetylornithine transaminase (EC 2.6.1.11), encoded by 1078775.3.2041_7.peg. MetaNetX MNXR30610.
- ATP + L-glutamate => ADP + L-Glutamate 5-phosphate in the cytosol. glutamate 5-kinase (EC 2.7.2.11), encoded by 1078775.3.1164.peg. MetaNetX MNXR32778.
- L-Glutamate 5-phosphate + proton + Nicotinamide adenine dinucleotide phosphate - reduced <=> L-Glutamate 5-semialdehyde + Nicotinamide adenine dinucleotide phosphate + hydrogenphosphate in the cytosol. Glutamate-5-semialdehyde dehydrogenase, reversible (EC 1.2.1.41), encoded by 1078775.3.1163.peg. MetaNetX MNXR2454.
- N(2)-acetyl-L-ornithine + L-glutamate <=> N-acetyl-L-glutamate(2-) + Ornithine in the cytosol. ornithine transacetylase (EC 2.3.1.35), encoded by 1078775.3.2042_17.peg. MetaNetX MNXR32051.
- N-acetyl-L-glutamate(2-) + ATP => N-acetyl-L-gamma-glutamyl phosphate(3-) + ADP in the cytosol. acetylglutamate kinase (EC 2.7.2.8), encoded by (SASAL_RS10350 or WP_001068658.1) or (SASAL_RS10350 or WP_001068658.1). MetaNetX MNXR382.
- 4-Aminobutanoate + L-arginine <=> 4-Guanidinobutanoate + Ornithine in the cytosol. L-Arginine:glycine amidinotransferase, encoded by SASAL_RS07665 or SASAL_RS10380 or SASAL_RS18345 or WP_000130176.1.
- 4-Guanidinobutanoate + Water <=> 4-Aminobutanoate + Urea in the cytosol. 4-Guanidinobutanoate amidinohydrolase, encoded by WP_001180678.1 or SASAL_RS14125.
- S-Adenosyl-L-methionine + proton => S-Adenosylmethioninamine + Carbon dioxide in the cytosol. Adenosylmethionine Decarboxylase (EC 4.1.1.50), encoded by SASAL_RS06885. Rhea 15984; KEGG R00178; MetaNetX MNXR95455.
- Allophanate + Water + 3 proton => 2 Carbon dioxide + 2 Ammonium in the cytosol. allophanate hydrolase (EC 3.5.1.54), encoded by SASAL_RS03825 and SASAL_RS03820. MetaNetX MNXR81667.
- 4-Guanidinobutanamide + Water => 4-Guanidinobutanoate + Ammonium in the cytosol. amidase (EC 3.5.1.4), encoded by SASAL_RS06190. MetaNetX MNXR81677.
- Water + 2-Phenylacetamide => Ammonium + phenylacetate in the cytosol. amidase (EC 3.5.1.4), encoded by SASAL_RS06190. MetaNetX MNXR81678.
- Acetamide + Water => Acetate + Ammonium in the cytosol. amidase (EC 3.5.1.4), encoded by SASAL_RS06190. MetaNetX MNXR81680.
- Acrylamide + Water => acrylate + Ammonium in the cytosol. amidase (EC 3.5.1.4), encoded by SASAL_RS06190. MetaNetX MNXR81681.
- L-arginine + Water => L-citrulline + Ammonium in the cytosol. Arginine deiminase (EC 3.5.3.6), encoded by (SASAL_RS08600 or WP_000410851.1) or (SASAL_RS08600 or WP_000410851.1). MetaNetX MNXR81722.
- L-arginine + proton => agmatinium(2+) + Carbon dioxide in the cytosol. arginine decarboxylase (EC 4.1.1.19), encoded by SASAL_RS09405 or SASAL_RS15935 or (WP_001278462.1 or WP_000978687.1). MetaNetX MNXR778.
- agmatinium(2+) + Water => Putrescine + Urea in the cytosol. agmatinase (EC 3.5.3.11), encoded by SASAL_RS15985 or WP_000105550.1. MetaNetX MNXR558.
- Putrescine + Spermidine <=> trimethylenediaminium + Homospermidine in the cytosol. Spermidine:putrescine 4-aminobutyltransferase, encoded by SASAL_RS12615 or WP_000197218.1 or SASAL_RS10425.
- 2 Putrescine <=> Homospermidine + Ammonium in the cytosol. Putrescine:putrescine 4-aminobutyltransferase (ammonia-forming), encoded by SASAL_RS12615 or WP_000197218.1 or SASAL_RS10425.
- 2-Oxoglutarate + Putrescine => 4-Aminobutanal + L-glutamate in the cytosol. Putrescine Transaminase (EC 2.6.1.29), encoded by WP_000581221.1 or SASAL_RS14720. MetaNetX MNXR32288.
- L-arginine <=> D-arginine in the cytosol. Arginine racemase, encoded by SASAL_RS18825 or SASAL_RS10980.
- L-arginine + Succinyl-CoA => Coenzyme A + proton + N2-Succinyl-L-arginine in the cytosol. Arginine succinyltransferase (EC 2.3.1.109), encoded by WP_001263895.1 or SASAL_RS24695. MetaNetX MNXR879.
- 2 Water + 2 proton + N2-Succinyl-L-arginine => Carbon dioxide + 2 Ammonium + N2-Succinyl-L-ornithine in the cytosol. Succinylarginine dihydrolase (EC 2.6.1.69), encoded by (WP_000123954.1 or SASAL_RS24685) or (WP_000410851.1 or SASAL_RS08600). MetaNetX MNXR84149.
- 2-Oxoglutarate + N2-Succinyl-L-ornithine => L-glutamate + N2-Succinyl-L-glutamate 5-semialdehyde in the cytosol. Succinylornithine transaminase (EC 2.6.1.81), encoded by SASAL_RS24700. MetaNetX MNXR32423.
- Water + Nicotinamide adenine dinucleotide + N2-Succinyl-L-glutamate 5-semialdehyde => 2 proton + Nicotinamide adenine dinucleotide - reduced + N2-Succinyl-L-glutamate in the cytosol. Succinylglutamic semialdehyde dehydrogenase (EC 1.2.1.71), encoded by SASAL_RS24690. MetaNetX MNXR4831.
- Water + N2-Succinyl-L-glutamate => L-glutamate + Succinate in the cytosol. Succinylglutamate desuccinylase (EC 3.5.1.96), encoded by (SASAL_RS24680 or WP_000368446.1) or (SASAL_RS24680 or WP_000368446.1). MetaNetX MNXR32394.
- ATP + Carbon dioxide + Ammonium <=> ADP + Carbamoyl phosphate + 2 proton in the cytosol. Carbamate kinase (EC 2.7.2.2), encoded by SASAL_RS05025 or WP_000855346.1 or WP_000428741.1 or SASAL_RS08605. MetaNetX MNXR81878.
- N(2)-acetyl-L-ornithine + Carbamoyl phosphate => N-Acetyl-L-citrulline + hydrogenphosphate in the cytosol. N-acetylornithine carbamoyltransferase (EC 2.1.3.9), encoded by SASAL_RS18340 or SASAL_RS15995 or WP_000593031.1 or WP_000087327.1 or WP_000098660.1. MetaNetX MNXR8742.
- creatinine + Water + proton <=> N-Methylhydantoin + Ammonium in the cytosol. Creatinine iminohydrolase, encoded by SASAL_RS22465 or WP_001176284.1.
- 2-Oxoglutarate + erythro-4-hydroxy-L-glutamate(1-) => 4-hydroxy-2-oxoglutarate(2-) + L-glutamate in the cytosol. L-Erythro-4-Hydroxyglutamate:2-Oxoglutarate Aminotransferase (EC 2.6.1.1), encoded by SASAL_RS02445 or WP_000459424.1. MetaNetX MNXR33771.
- 4-hydroxy-2-oxoglutarate(2-) <=> glyoxylate + Pyruvate in the cytosol. 2-dehydro-3-deoxy-phosphogluconate aldolase (EC 4.1.2.14), encoded by ((SASAL_RS21645 or SASAL_RS11970 or SASAL_RS08695) and SASAL_RS21645) or (SASAL_RS11970 or SASAL_RS08695 or SASAL_RS21645). MetaNetX MNXR1487.
- gamma-glutamyl-gamma-butyraldehyde + Water + Nicotinamide adenine dinucleotide phosphate <=> gamma-glutamyl-gamma aminobutyric acid + 2 proton + Nicotinamide adenine dinucleotide phosphate - reduced in the cytosol. gamma-glutamyl-gamma aminobutyric acid dehydrogenase (EC 1.2.1.-), encoded by WP_000799941.1 or SASAL_RS13105 or WP_001289149.1. MetaNetX MNXR2598.
- gamma-glutamyl-gamma-butyraldehyde + Water + Nicotinamide adenine dinucleotide <=> gamma-glutamyl-gamma aminobutyric acid + 2 proton + Nicotinamide adenine dinucleotide - reduced in the cytosol. Gamma-glutamyl-gamma aminobutyric acid dehydrogenase, NAD (EC 1.2.1.-), encoded by WP_001289149.1 or SASAL_RS13105 or WP_000799941.1. MetaNetX MNXR85589.
- S-Adenosyl-L-methionine + [Myeline basic protein] L-arginine <=> S-Adenosyl-L-homocysteine + proton + [Myeline basic protein] N(omega)-methyl-L-arginine in the cytosol. S-Adenosyl-L-methionine:[myelin-basic-protein]-arginine N-omega methyltransferase, encoded by WP_000095950.1.
- 5-Methylthioadenosine + Water => 5-Methylthio-D-ribose + Adenine in the cytosol. methylthioadenosine nucleosidase (EC 3.2.2.16), encoded by SASAL_RS06680 and SASAL_RS06680. MetaNetX MNXR3638.
- Nicotinamide adenine dinucleotide phosphate + L-proline <=> 1-Pyrroline-5-carboxylate + 2 proton + Nicotinamide adenine dinucleotide phosphate - reduced in the cytosol. L-ProlineNADP+ 5-oxidoreductase (EC 1.5.1.2), encoded by SASAL_RS05825 or WP_000412193.1. MetaNetX MNXR7299.
- Nicotinamide adenine dinucleotide + L-proline => 1-Pyrroline-5-carboxylate + 2 proton + Nicotinamide adenine dinucleotide - reduced in the cytosol. L-ProlineNAD+ 5-Oxidoreductase (EC 1.5.1.2, 1.5.99.8), encoded by SASAL_RS05825 or WP_000412193.1. Rhea 14108; KEGG R01248; MetaNetX MNXR102303.
- Flavin adenine dinucleotide oxidized + L-proline => 1-Pyrroline-5-carboxylate + Flavin adenine dinucleotide reduced + proton in the cytosol. Proline Dehydrogenase (EC 1.5.-.-, 1.5.99.8), encoded by SASAL_RS27200 or SASAL_RS01765. KEGG R10507; MetaNetX MNXR103187.
- trans-4-hydroxy-L-proline + Flavin adenine dinucleotide oxidized <=> L-1-Pyrroline-3-hydroxy-5-carboxylate + Flavin adenine dinucleotide reduced + proton in the cytosol. Proline dehydrogenase (trans-4-Hydroxy-L-proline) (EC 1.5.99.8), encoded by SASAL_RS27200 or SASAL_RS01765. MetaNetX MNXR85051.
- Glutathionylspermidine + Water => Reduced glutathione + Spermidine in the cytosol. Glutathionylspermidine amidase (EC 3.5.1.78), encoded by SASAL_RS15130. MetaNetX MNXR2822.
- ATP + Reduced glutathione + Spermidine => ADP + Glutathionylspermidine + proton + hydrogenphosphate in the cytosol. Glutathionylspermidine synthetase (EC 6.3.1.8), encoded by SASAL_RS15130. MetaNetX MNXR2823.
- Acetyl-CoA + Spermidine => N(1)-acetylspermidinium(2+) + Coenzyme A + proton in the cytosol. Spermidine acetyltransferase (EC 2.3.1.57), encoded by WP_000199999.1 or SASAL_RS23755. MetaNetX MNXR104491.
- Acetyl-CoA + Spermidine => Coenzyme A + proton + N(8)-acetylspermidinium(2+) in the cytosol. Spermidine acetyltransferase (N8) (EC 2.3.1.57, 2.6.1.29), encoded by WP_000199999.1 or SASAL_RS23755. MetaNetX MNXR104492.

Genes: SASAL_RS05665, WP_001180678.1, SASAL_RS14125, WP_000704980.1, SASAL_RS10350, WP_001068658.1, SASAL_RS18340, SASAL_RS15995, WP_000593031.1, WP_000087327.1, WP_000098660.1, 1078775.3.2041_7.peg, SASAL_RS06885, SASAL_RS15985, WP_000105550.1, SASAL_RS03825, SASAL_RS03820, SASAL_RS06190, SASAL_RS07665, SASAL_RS10380, SASAL_RS18345, WP_000130176.1, SASAL_RS08600, WP_000410851.1, SASAL_RS09405, SASAL_RS15935, WP_001278462.1, WP_000978687.1, SASAL_RS18825, SASAL_RS10980, WP_001263895.1, SASAL_RS24695, SASAL_RS05025, WP_000855346.1, WP_000428741.1, SASAL_RS08605, SASAL_RS22465, WP_001176284.1, SASAL_RS21645, SASAL_RS11970, SASAL_RS08695, SASAL_RS02445, WP_000459424.1, 1078775.3.1163.peg, WP_000799941.1, SASAL_RS13105, WP_001289149.1, 1078775.3.1164.peg, SASAL_RS15130, WP_000095950.1, SASAL_RS06680, 1078775.3.2042_17.peg, SASAL_RS05825, WP_000412193.1, SASAL_RS27200, SASAL_RS01765, SASAL_RS12615, WP_000197218.1, SASAL_RS10425, WP_000581221.1, SASAL_RS14720, WP_000123954.1, SASAL_RS24685, SASAL_RS24680, WP_000368446.1, SASAL_RS24690, SASAL_RS24700, WP_000199999.1, SASAL_RS23755

Subsystem: Arginine and proline metabolism